Methionine Metabolism in an organism or community that the file does not name
Subsystem of iECH74115_1262 (pascalaldo/bigg_models_data), a genome-scale metabolic model of an organism or community that the file does not name. It holds 14 reactions and 13 genes.
The model file names no subsystems; reactions are grouped by the subsystem or pathway that their identifiers have in BiGG, VMH, KEGG or MetaCyc, so a group may be only a fragment of its pathway.

- S-Adenosyl-L-homocysteine + H2O → Adenine + S-Ribosyl-L-homocysteine in the cytosol. S-adenosylhomocysteine nucleosidase (EC 3.2.2.9), encoded by ECH74115_0169.
- S-Ribosyl-L-homocysteine → 4,5-dihydroxy-2,3-pentanedione + L-Homocysteine in the cytosol. S-ribosylhomocysteine cleavage enzyme (EC 4.4.1.21), encoded by ECH74115_3932.
- 4,5-dihydroxy-2,3-pentanedione → (2R,4S)-2-methyl-2,4-dihydroxydihydrofuran-3-one in the cytosol. 4,5-dihydroxy-2,3-pentanedione cyclization (spontaneous), spontaneous (no gene).
- H2O + (2R,4S)-2-methyl-2,4-dihydroxydihydrofuran-3-one → (2R,4S)-2-methyl-2,3,3,4-tetrahydroxytetrahydrofuran in the cytosol. (2R,4S)-2-methyl-2,3,3,4-tetrahydroxytetrahydrofuran synthesis (spontaneous), spontaneous (no gene).
- 4,5-dihydroxy-2,3-pentanedione → H2O + 4-hydroxy-5-methyl-3-2H-furanone in the cytosol. 4 5 dihydroxy 2 3 pentanedione cyclization spontaneous, spontaneous (no gene).
- 5-Methyltetrahydrofolate + L-Homocysteine → H+ + L-Methionine + 5,6,7,8-Tetrahydrofolate in the cytosol. methionine synthase (EC 2.1.1.13), encoded by ECH74115_5489 or ECH74115_5270.
- ATP + H2O + L-Methionine → S-Adenosyl-L-methionine + Phosphate + Diphosphate in the cytosol. methionine adenosyltransferase (EC 2.5.1.6), encoded by ECH74115_4244.
- Hydrogen peroxide + L-Methionine → H2O + L-Methionine Sulfoxide in the cytosol. methionine oxidation (spontaneous), spontaneous (no gene).
- L-Methionine Sulfoxide + Reduced thioredoxin → H2O + L-Methionine + Oxidized thioredoxin in the cytosol. L-methionine-S-oxide reductase (EC 1.8.4.13, 1.8.4.14), encoded by (ECH74115_5736 and ECH74115_3819) or (ECH74115_5736 and ECH74115_5214).
- Hydrogen peroxide + L-Methionine → H2O + L-methionine-R-sulfoxide in the cytosol. methionine oxidation 2 (spontaneous), spontaneous (no gene).
- L-methionine-R-sulfoxide + Reduced thioredoxin → H2O + L-Methionine + Oxidized thioredoxin in the cytosol. L-methionine-R-sulfoxide reductase (EC 1.8.4.14), encoded by (ECH74115_2502 and ECH74115_3819) or (ECH74115_2502 and ECH74115_5214).
- L-Homoserine + Succinyl-CoA → CoA + O-Succinyl-L-homoserine in the cytosol. homoserine O-succinyltransferase (EC 2.3.1.46), encoded by ECH74115_5483.
- L-Cysteine + O-Succinyl-L-homoserine → L-Cystathionine + H+ + Succinate in the cytosol. O-succinylhomoserine lyase (L-cysteine) (EC 2.5.1.48), encoded by ECH74115_5399.
- L-Cystathionine + H2O → L-Homocysteine + Ammonium + Pyruvate in the cytosol. cystathionine b-lyase (EC 4.4.1.8), encoded by ECH74115_2334 or ECH74115_4318.

Genes: ECH74115_0169, ECH74115_2334, ECH74115_4318, ECH74115_5483, ECH74115_4244, ECH74115_5489, ECH74115_5270, ECH74115_5736, ECH74115_3819, ECH74115_5214, ECH74115_2502, ECH74115_3932, ECH74115_5399